One subsystem of AGORA2 Enterococcus faecalis B2207, a genome-scale metabolic model of Enterococcus faecalis B2207, version 2.01: 4 reactions and 2 genes.

- L-Glutamate 5-semialdehyde -> 1-Pyrroline-5-carboxylate + H2O + H+ in the cytosol. L-Glutamate 5-Semialdehyde Dehydratase (Spontaneous), no gene assigned. Rhea 28237; KEGG R03314; MetaNetX MNXR99897.
- Carbamoyl phosphate + Ornithine <-> L-citrulline + H+ + phosphate in the cytosol. ornithine carbamoyltransferase (EC 2.1.3.3), encoded by 1157354.3.141_21.peg or 1157354.3.2074_21.peg. MetaNetX MNXR51003.
- H+ + Ornithine -> CO2 + Putrescine in the cytosol. Ornithine Decarboxylase (EC 4.1.1.17), no gene assigned. Rhea 22967; KEGG R00670; MetaNetX MNXR102209.
- S-Adenosylmethioninamine + Putrescine -> 5-Methylthioadenosine + H+ + Spermidine in the cytosol. Spermidine Synthase (EC 2.5.1.16), no gene assigned. KEGG R01920; MetaNetX MNXR95860.

Subsystem: Urea cycle